# Metabolic pathways - Eptesicus fuscus (big brown bat) (part 6 of 14)
KEGG pathway efus01100
Organism: Eptesicus fuscus (big brown bat) (Eukaryotes > Animals > Mammals > Chiroptera)
Projected from a reference pathway through KEGG orthologs, so not all of it need apply to this organism.

[Tetrahydrofolate biosynthesis, GTP => THF (module M00126, partly present)]
3. 2,5-Diaminopyrimidine nucleoside triphosphate <=> 2,5-Diamino-6-(5'-triphosphoryl-3',4'-trihydroxy-2'-oxopentyl)-amino-4-oxopyrimidine. Reaction R05048 (GCH1), as in step 3 of module M00842.
4. 2,5-Diamino-6-(5'-triphosphoryl-3',4'-trihydroxy-2'-oxopentyl)-amino-4-oxopyrimidine <=> 7,8-Dihydroneopterin 3'-triphosphate. Reaction R04639 (GCH1), as in step 4 of module M00842.
5. 7,8-Dihydroneopterin 3'-triphosphate <=> Dihydroneopterin phosphate. Reaction R04638. No gene is listed for this step.
6. Dihydroneopterin phosphate <=> 7,8-Dihydroneopterin. Reaction R04621. No gene is listed for this step.
  Alternative to steps 5-6: 7,8-Dihydroneopterin 3'-triphosphate <=> 7,8-Dihydroneopterin. 7,8-Dihydroneopterin 3'-triphosphate + 3 H2O <=> 7,8-Dihydroneopterin + 3 Orthophosphate (R04620, EC 3.1.3.1). Catalysed by alkaline phosphatase: 103283437, ALPI (103283440), ALPL (103291974).
7. 7,8-Dihydroneopterin <=> 6-(Hydroxymethyl)-7,8-dihydropterin. Reaction R03504. No gene is listed for this step.
8. 6-(Hydroxymethyl)-7,8-dihydropterin <=> 6-Hydroxymethyl-7,8-dihydropterin diphosphate. Reaction R03503. No gene is listed for this step.
9. From the product of step 7: 6-(Hydroxymethyl)-7,8-dihydropterin <=> Dihydropteroate. Reaction R03066. No gene is listed for this step.
10. From the product of step 8: 6-Hydroxymethyl-7,8-dihydropterin diphosphate <=> Dihydropteroate. Reaction R03067. No gene is listed for this step.
11. Dihydropteroate <=> Dihydrofolate. ATP + Dihydropteroate + L-Glutamate <=> ADP + Orthophosphate + Dihydrofolate (R02237, EC 6.3.2.17). Catalysed by folylpolyglutamate synthase: FPGS (103296067).
12. Dihydrofolate <=> Tetrahydrofolate. Tetrahydrofolate + NAD+ <=> Dihydrofolate + NADH + H+ (R00936, EC 1.5.1.3). Catalysed by dihydrofolate reductase: DHFR (103305234). Alternatively: Tetrahydrofolate + NADP+ <=> Dihydrofolate + NADPH + H+ (R00939, EC 1.5.1.3). Catalysed by dihydrofolate reductase: DHFR.

[GPI-anchor biosynthesis, core oligosaccharide (module M00065, partly present)]
1. 1-Phosphatidyl-D-myo-inositol <=> (GlcNAc)1 (Ino-P)1. UDP-N-acetyl-D-glucosamine + 1-Phosphatidyl-D-myo-inositol <=> UDP + G00143 (R05916, EC 2.4.1.198). Catalysed by phosphatidylinositol N-acetylglucosaminyltransferase subunit A: PIGA (103298180); phosphatidylinositol N-acetylglucosaminyltransferase subunit H: PIGH (103283639); phosphatidylinositol N-acetylglucosaminyltransferase subunit C: PIGC (103289962); phosphatidylinositol N-acetylglucosaminyltransferase subunit Q: PIGQ (103300765); phosphatidylinositol N-acetylglucosaminyltransferase subunit P: PIGP (103289820); dolichol phosphate-mannose biosynthesis regulatory protein: DPM2 (103296060), 103301990, 129149631; phosphatidylinositol N-acetylglucosaminyltransferase subunit Y: PIGY (103287863), 103297744.
2. (GlcNAc)1 (Ino-P)1 <=> (GlcN)1 (Ino-P)1. G00143 + H2O <=> G00144 + Acetate (R05917, EC 3.5.1.89). Catalysed by N-acetylglucosaminylphosphatidylinositol deacetylase: PIGL (103299375).
3. (GlcN)1 (Ino-P)1 <=> (GlcN)1 (Ino(acyl)-P)1. Reaction R05918. No gene is listed for this step.
4. (GlcN)1 (Ino(acyl)-P)1 <=> (GlcN)1 (Ino(acyl)-P)1 (Man)1. Dolichyl phosphate D-mannose + G00145 <=> Dolichyl phosphate + G00146 (R05919, EC 2.4.1.-). Catalysed by GPI mannosyltransferase 1 subunit M: PIGM (103297576); GPI mannosyltransferase 1 subunit X: PIGX (103303553).
5. (GlcN)1 (Ino(acyl)-P)1 (Man)1 <=> (GlcN)1 (Ino(acyl)-P)1 (Man)2. G00146 + Dolichyl phosphate D-mannose <=> G13128 + Dolichyl phosphate (R12350, EC 2.4.1.-). Catalysed by GPI mannosyltransferase 2: PIGV (103291911).
6. (GlcN)1 (Ino(acyl)-P)1 (Man)2 <=> (GlcN)1 (Ino(acyl)-P)1 (Man)2 (EtN)1 (P)1. G13128 + Phosphatidylethanolamine <=> G00148 + 1,2-Diacyl-sn-glycerol (R12351, EC 2.7.-.-). Catalysed by GPI ethanolamine phosphate transferase 1: PIGN (103293271).
7. (GlcN)1 (Ino(acyl)-P)1 (Man)2 (EtN)1 (P)1 <=> (GlcN)1 (Ino(acyl)-P)1 (Man)3 (EtN)1 (P)1. Dolichyl phosphate D-mannose + G00148 <=> Dolichyl phosphate + G00149 (R05922, EC 2.4.1.-). Catalysed by GPI mannosyltransferase 3: PIGB (103287448).
8. (GlcN)1 (Ino(acyl)-P)1 (Man)3 (EtN)1 (P)1 <=> (GlcN)1 (Ino(acyl)-P)1 (Man)3 (EtN)2 (P)2. Phosphatidylethanolamine + G00149 <=> 1,2-Diacyl-sn-glycerol + G13044 (R08107, EC 2.7.-.-). Catalysed by GPI ethanolamine phosphate transferase 2/3 subunit F: PIGF (103305420), 129150101; GPI ethanolamine phosphate transferase 3 subunit O: PIGO (103286451).
9. (GlcN)1 (Ino(acyl)-P)1 (Man)3 (EtN)2 (P)2 <=> (GlcN)1 (Ino(acyl)-P)1 (Man)3 (EtN)3 (P)3. Phosphatidylethanolamine + G13044 <=> 1,2-Diacyl-sn-glycerol + G13152 (R12702, EC 2.7.-.-). Catalysed by GPI ethanolamine phosphate transferase 2/3 subunit F: PIGF, 129150101; ethanolamine phosphate transferase 2 subunit G: PIGG (103294593).

[C19-Steroid hormone biosynthesis (androgen backdoor pathway), pregnenolone => androsterone => dihydrotestosterone (module M00977, partly present)]
1. Pregnenolone <=> 17alpha-Hydroxypregnenolone. Reaction R03783 (103288524), as in step 1 of module M00110.
2. 17alpha-Hydroxypregnenolone <=> 17alpha-Hydroxyprogesterone. 17alpha-Hydroxypregnenolone + NAD+ <=> 17alpha-Hydroxyprogesterone + NADH + H+ (R03327, EC 1.1.1.145, 5.3.3.1). Catalysed by 3beta-hydroxy-Delta5-steroid dehydrogenase / steroid Delta-isomerase: HSD3B2.
3. 17alpha-Hydroxyprogesterone <=> 5alpha-Pregnan-17alpha-ol-3,20-dione. 5alpha-Pregnan-17alpha-ol-3,20-dione + NADP+ <=> 17alpha-Hydroxyprogesterone + NADPH + H+ (R13215, EC 1.3.1.22). Catalysed by 3-oxo-5-alpha-steroid 4-dehydrogenase 1: SRD5A1.
4. 5alpha-Pregnan-17alpha-ol-3,20-dione <=> 5alpha-Pregnane-3alpha,17alpha-diol-20-one. Reaction R13216 or R13217. No gene is listed for this step.
5. 5alpha-Pregnane-3alpha,17alpha-diol-20-one <=> Androsterone. 5alpha-Pregnane-3alpha,17alpha-diol-20-one + [Reduced NADPH---hemoprotein reductase] + Oxygen <=> Androsterone + Acetate + [Oxidized NADPH---hemoprotein reductase] + H2O (R13218, EC 1.14.14.32). Catalysed by steroid 17alpha-monooxygenase / 17alpha-hydroxyprogesterone deacetylase: 103288524.
6. Androsterone <=> Androstan-3alpha,17beta-diol. Androstan-3alpha,17beta-diol + NAD+ <=> Androsterone + NADH + H+ (R13039, EC 1.1.1.51, 1.1.1.-). Catalysed by aldo-keto reductase family 1 member C3: 103300835, 103300840; hydroxysteroid 17beta dehydrogenase 11: HSD17B11 (103287871). Alternatively: Androsterone + NADPH + H+ <=> Androstan-3alpha,17beta-diol + NADP+ (R13219, EC 1.1.1.51, 1.1.1.64). Catalysed by aldo-keto reductase family 1 member C3: 103300835, 103300840; testosterone 17beta-dehydrogenase (NADP+): HSD17B3.
7. Androstan-3alpha,17beta-diol <=> Dihydrotestosterone. Androstan-3alpha,17beta-diol + NAD+ <=> Dihydrotestosterone + NADH + H+ (R04330, EC 1.1.1.-). Catalysed by 11-cis-retinol dehydrogenase / 3alpha-hydroxysteroid dehydrogenase: RDH5 (103292395); retinol dehydrogenase / 3alpha-hydroxysteroid dehydrogenase: DHRS9 (103283343).

[De novo pyrimidine biosynthesis, glutamine (+ PRPP) => UMP (module M00051, partly present)]
1. L-Glutamine <=> Carbamoyl phosphate. 2 ATP + L-Glutamine + HCO3- + H2O <=> 2 ADP + Orthophosphate + L-Glutamate + Carbamoyl phosphate (R00575, EC 6.3.5.5). Catalysed by carbamoyl-phosphate synthase / aspartate carbamoyltransferase / dihydroorotase: CAD (103305521).
2. Carbamoyl phosphate <=> N-Carbamoyl-L-aspartate. Carbamoyl phosphate + L-Aspartate <=> Orthophosphate + N-Carbamoyl-L-aspartate (R01397, EC 2.1.3.2). Catalysed by carbamoyl-phosphate synthase / aspartate carbamoyltransferase / dihydroorotase: CAD.
3. N-Carbamoyl-L-aspartate <=> (S)-Dihydroorotate. (S)-Dihydroorotate + H2O <=> N-Carbamoyl-L-aspartate (R01993, EC 3.5.2.3). Catalysed by carbamoyl-phosphate synthase / aspartate carbamoyltransferase / dihydroorotase: CAD.
4. (S)-Dihydroorotate <=> Orotate. (S)-Dihydroorotate + Quinone <=> Orotate + Hydroquinone (R01868, EC 1.3.5.2). Catalysed by dihydroorotate dehydrogenase: DHODH (103284635).
5. Orotate + 5-Phospho-alpha-D-ribose 1-diphosphate <=> Orotidine 5'-phosphate. Orotidine 5'-phosphate + Diphosphate <=> Orotate + 5-Phospho-alpha-D-ribose 1-diphosphate (R01870, EC 2.4.2.10). Catalysed by uridine monophosphate synthetase: UMPS (103298730).
6. Orotidine 5'-phosphate <=> UMP. Orotidine 5'-phosphate <=> UMP + CO2 (R00965, EC 4.1.1.23). Catalysed by uridine monophosphate synthetase: UMPS.

[Malonate semialdehyde pathway, propanoyl-CoA => acetyl-CoA (module M00013, partly present)]
1. Propanoyl-CoA <=> Propenoyl-CoA. Electron-transferring flavoprotein + Propanoyl-CoA <=> Reduced electron-transferring flavoprotein + Propenoyl-CoA (R04432, EC 1.3.8.1). Catalysed by butyryl-CoA dehydrogenase: ACADS. Alternatively: Propanoyl-CoA + Oxygen <=> Propenoyl-CoA + Hydrogen peroxide (R12356, EC 1.3.3.6). Catalysed by acyl-CoA oxidase: ACOX3, ACOX1.
2. Propenoyl-CoA <=> 3-Hydroxypropionyl-CoA. 3-Hydroxypropionyl-CoA <=> Propenoyl-CoA + H2O (R03045, EC 4.2.1.17). Catalysed by enoyl-CoA hydratase: ECHS1; enoyl-CoA hydratase / 3-hydroxyacyl-CoA dehydrogenase / 3,2-trans-enoyl-CoA isomerase: EHHADH; enoyl-CoA hydratase / long-chain 3-hydroxyacyl-CoA dehydrogenase: HADHA.
3. 3-Hydroxypropionyl-CoA <=> 3-Hydroxypropanoate. 3-Hydroxypropanoate + CoA <=> 3-Hydroxypropionyl-CoA + H2O (R03158, EC 3.1.2.4). Catalysed by 3-hydroxyisobutyryl-CoA hydrolase: HIBCH (103290643).
4. 3-Hydroxypropanoate <=> 3-Oxopropanoate. Reaction R01608. No gene is listed for this step.
5. 3-Oxopropanoate <=> Acetyl-CoA. 3-Oxopropanoate + CoA + NAD+ <=> Acetyl-CoA + CO2 + NADH + H+ (R00705, EC 1.2.1.18, 1.2.1.27). Catalysed by malonate-semialdehyde dehydrogenase (acetylating) / methylmalonate-semialdehyde dehydrogenase: ALDH6A1 (103283587). Alternatively: 3-Oxopropanoate + CoA + NADP+ <=> Acetyl-CoA + CO2 + NADPH + H+ (R00706, EC 1.2.1.18). Catalysed by malonate-semialdehyde dehydrogenase (acetylating) / methylmalonate-semialdehyde dehydrogenase: ALDH6A1.

[Purine degradation, xanthine => urea (module M00546, partly present)]
1. Xanthine <=> Urate. Reaction R02103 (XDH), as in step 7 of module M00958. Alternatively: Reaction R02107 (XDH), as in step 7 of module M00958.
2. Urate <=> 5-Hydroxyisourate. Urate + Oxygen + H2O <=> 5-Hydroxyisourate + Hydrogen peroxide (R02106, EC 1.7.3.3). Catalysed by urate oxidase: 103284273.
3. 5-Hydroxyisourate <=> 5-Hydroxy-2-oxo-4-ureido-2,5-dihydro-1H-imidazole-5-carboxylate. 5-Hydroxyisourate + H2O <=> 5-Hydroxy-2-oxo-4-ureido-2,5-dihydro-1H-imidazole-5-carboxylate (R06601, EC 3.5.2.17). Catalysed by 5-hydroxyisourate hydrolase: 103284661.
4. 5-Hydroxy-2-oxo-4-ureido-2,5-dihydro-1H-imidazole-5-carboxylate <=> (S)-Allantoin. 5-Hydroxy-2-oxo-4-ureido-2,5-dihydro-1H-imidazole-5-carboxylate <=> (S)-Allantoin + CO2 (R06604, EC 4.1.1.97). Catalysed by 2-oxo-4-hydroxy-4-carboxy-5-ureidoimidazoline decarboxylase: URAD (103305053).
5. (S)-Allantoin <=> Allantoate. Reaction R02425. No gene is listed for this step.
6. Allantoate <=> Urea. Allantoate + H2O <=> (S)-Ureidoglycolate + Urea (R02422, EC 3.5.3.4). Catalysed by allantoicase: ALLC (103283180).

[Heme biosynthesis, bacteria, glutamyl-tRNA => coproporphyrin III => heme (module M00926, partly present)]
1. L-Glutamyl-tRNA(Glu) <=> (S)-4-Amino-5-oxopentanoate. Reaction R04109. No gene is listed for this step.
2. (S)-4-Amino-5-oxopentanoate <=> 5-Aminolevulinate. Reaction R02272. No gene is listed for this step.
3. 5-Aminolevulinate <=> Porphobilinogen. Reaction R00036 (ALAD), as in step 2 of module M00868.
4. Porphobilinogen <=> Hydroxymethylbilane. Reaction R00084 (HMBS), as in step 3 of module M00868.
5. Hydroxymethylbilane <=> Uroporphyrinogen III. Reaction R03165 (UROS), as in step 4 of module M00868.
6. Uroporphyrinogen III <=> Coproporphyrinogen III. Reaction R03197 (UROD), as in step 5 of module M00868.
7. Coproporphyrinogen III <=> Coproporphyrin III. Coproporphyrinogen III + 3 Oxygen <=> Coproporphyrin III + 3 Hydrogen peroxide (R04178, EC 1.3.3.15). Catalysed by protoporphyrinogen/coproporphyrinogen III oxidase: PPOX.
8. Coproporphyrin III <=> Fe-coproporphyrin III. Fe-coproporphyrin III + 2 H+ <=> Coproporphyrin III + Fe2+ (R11329, EC 4.99.1.9). Catalysed by protoporphyrin/coproporphyrin ferrochelatase: FECH, 103297244.
9. Fe-coproporphyrin III <=> Heme. Reaction R11522. No gene is listed for this step.

[O-glycan biosynthesis, mucin type core (module M00056, partly present)]
1. [Protein]-L-serine + UDP-N-acetyl-D-galactosamine <=> Tn antigen. UDP-N-acetyl-D-galactosamine + [Protein]-L-serine <=> UDP + Tn antigen (R05907, EC 2.4.1.41). Catalysed by polypeptide N-acetylgalactosaminyltransferase: GALNT3 (103283355), GALNT5 (103283395), GALNT13 (103283402), GALNT16 (103283628), GALNT6 (103285303), GALNT17 (103286055), GALNT12 (103286584), GALNT8 (103288040), GALNT18 (103294620), GALNT10 (103295778), GALNT15 (103296739), GALNTL6 (103298472), GALNT7 (103298473), GALNT9 (103300412), GALNT1 (103301384), GALNT2 (103301637), GALNT11 (103301746), GALNTL5 (103301775), GALNT14 (103305487), GALNT4 (129147036).
2. Tn antigen <=> Thomsen-Friedenreich antigen. UDP-D-galactose + Tn antigen <=> UDP + Thomsen-Friedenreich antigen (R05908, EC 2.4.1.122). Catalysed by glycoprotein-N-acetylgalactosamine 3-beta-galactosyltransferase: C1GALT1 (103292529); C1GALT1-specific chaperone 1: C1GALT1C1 (103299290).
3. Thomsen-Friedenreich antigen <=> (Gal)1 (GalNAc)1 (GlcNAc)1 (Ser/Thr)1. UDP-N-acetyl-D-glucosamine + Thomsen-Friedenreich antigen <=> UDP + G00025 (R05912, EC 2.4.1.102). Catalysed by beta-1,3-galactosyl-O-glycosyl-glycoprotein beta-1,6-N-acetylglucosaminyltransferase: GCNT1 (103286517); N-acetylglucosaminyltransferase 3, mucin type: GCNT3 (103283981), 103295111; beta-1,6-N-acetylglucosaminyltransferase 4: GCNT4 (103305198).
4. From the product of step 1: Tn antigen <=> (GalNAc)1 (GlcNAc)1 (Ser/Thr)1. Reaction R05909. No gene is listed for this step.
5. (GalNAc)1 (GlcNAc)1 (Ser/Thr)1 <=> (GalNAc)1 (GlcNAc)2 (Ser/Thr)1. UDP-N-acetyl-D-glucosamine + G00028 <=> UDP + G00029 (R05915, EC 2.4.1.148). Catalysed by N-acetylglucosaminyltransferase 3, mucin type: GCNT3, 103295111.
6. From the product of step 1: Tn antigen <=> (GalNAc)1 (GlcNAc)1 (Ser/Thr)1. UDP-N-acetyl-D-glucosamine + Tn antigen <=> UDP + G00031 (R05910, EC 2.4.1.102). Catalysed by beta-1,3-galactosyl-O-glycosyl-glycoprotein beta-1,6-N-acetylglucosaminyltransferase: GCNT1.

[NAD biosynthesis, aspartate => quinolinate => NAD (module M00115, partly present)]
1. L-Aspartate <=> Iminoaspartate. L-Aspartate + NAD+ <=> Iminoaspartate + NADH + H+ (R07410, EC 1.4.1.21). Catalysed by aspartate dehydrogenase: ASPDH (103297606). Alternatively: L-Aspartate + NADP+ <=> Iminoaspartate + NADPH + H+ (R07407, EC 1.4.1.21). Catalysed by aspartate dehydrogenase: ASPDH.
2. Iminoaspartate <=> Quinolinate. Reaction R04292. No gene is listed for this step.
3. Quinolinate <=> Nicotinate D-ribonucleotide. Reaction R03348 (QPRT), as in step 7 of module M00912.
4. Nicotinate D-ribonucleotide <=> Deamino-NAD+. Reaction R03005 (NMNAT2, NMNAT1, NMNAT3), as in step 8 of module M00912.
5. Deamino-NAD+ <=> NAD+. Reaction R00257 (NADSYN1), as in step 9 of module M00912.

[Lipoic acid biosynthesis, plants and bacteria, octanoyl-ACP => dihydrolipoyl-E2/H (module M00881, partly present)]
1. Octanoyl-[acp] <=> [Lipoyl-carrier protein E2]-N6-octanoyl-L-lysine. Octanoyl-[acp] + Lipoyl-carrier protein E2 <=> [Lipoyl-carrier protein E2]-N6-octanoyl-L-lysine + Acyl-carrier protein (R12427, EC 2.3.1.181). Catalysed by lipoyltransferase 1: 103304227.
2. [Lipoyl-carrier protein E2]-N6-octanoyl-L-lysine <=> Enzyme N6-(dihydrolipoyl)lysine. [Lipoyl-carrier protein E2]-N6-octanoyl-L-lysine + [Fe-S] cluster scaffold protein carrying a [4Fe-4S]2+ cluster + 2 S-Adenosyl-L-methionine + 2 Reduced [2Fe-2S] ferredoxin + 8 H+ <=> Enzyme N6-(dihydrolipoyl)lysine + [Fe-S] cluster scaffold protein + 2 Hydrogen sulfide + 4 Fe2+ + 2 L-Methionine + 2 5'-Deoxyadenosine + 2 Oxidized [2Fe-2S] ferredoxin (R12423, EC 2.8.1.8). Catalysed by lipoyl synthase: LIAS.
3. From the substrate of step 1: Octanoyl-[acp] <=> [Glycine cleavage system H]-N6-octanoyl-L-lysine. Reaction R12428 (LIPT2), as in step 1 of module M00883.
4. [Glycine cleavage system H]-N6-octanoyl-L-lysine <=> Dihydrolipoylprotein. Reaction R12424 (LIAS), as in step 2 of module M00883.

[C21-Steroid hormone biosynthesis, progesterone => corticosterone/aldosterone (module M00108, partly present)]
1. Progesterone <=> 11-Deoxycorticosterone. Progesterone + [Reduced NADPH---hemoprotein reductase] + Oxygen <=> 11-Deoxycorticosterone + [Oxidized NADPH---hemoprotein reductase] + H2O (R02213, EC 1.14.14.16). Catalysed by steroid 21-monooxygenase: 103300519.
2. 11-Deoxycorticosterone <=> Corticosterone. 11-Deoxycorticosterone + 2 Reduced ferredoxin + Oxygen + 2 H+ <=> Corticosterone + 2 Oxidized ferredoxin + H2O (R03851, EC 1.14.15.4). Catalysed by steroid 11beta-monooxygenase: 103302673.
3. Corticosterone <=> 18-Hydroxycorticosterone. Reaction R03262. No gene is listed for this step.
4. 18-Hydroxycorticosterone <=> Aldosterone. Reaction R03263. No gene is listed for this step.

[Phosphatidylethanolamine (PE) biosynthesis, PA => PS => PE (module M00093, partly present)]
1. Phosphatidate <=> CDP-diacylglycerol. CTP + Phosphatidate <=> Diphosphate + CDP-diacylglycerol (R01799, EC 2.7.7.41). Catalysed by phosphatidate cytidylyltransferase: CDS2 (103285653), CDS1 (103287880).
2. CDP-diacylglycerol <=> Phosphatidylserine. Reaction R01800. No gene is listed for this step.
3. Phosphatidylserine <=> Phosphatidylethanolamine. Phosphatidylserine <=> Phosphatidylethanolamine + CO2 (R02055, EC 4.1.1.65). Catalysed by phosphatidylserine decarboxylase: PISD (103286827).

[Further reactions]
  Obtusifoliol <=> 4alpha-Methyl-5alpha-ergosta-8,14,24(28)-trien-3beta-ol. Obtusifoliol + 3 [Reduced NADPH---hemoprotein reductase] + 3 Oxygen <=> 4alpha-Methyl-5alpha-ergosta-8,14,24(28)-trien-3beta-ol + Formate + 3 [Oxidized NADPH---hemoprotein reductase] + 4 H2O (R05731, EC 1.14.14.154). Catalysed by sterol 14alpha-demethylase: 103292937.
  4alpha-Methyl-5alpha-ergosta-8,14,24(28)-trien-3beta-ol <=> 4alpha-Methylfecosterol. 4alpha-Methyl-5alpha-ergosta-8,14,24(28)-trien-3beta-ol + NADPH + H+ <=> 4alpha-Methylfecosterol + NADP+ (R07483, EC 1.3.1.70). Catalysed by Delta14-sterol reductase: TM7SF2.
  4alpha-Methylfecosterol <=> 24-Methylenelophenol (R07484, EC 5.3.3.5). Catalysed by cholestenol Delta-isomerase: EBP.
  Delta7-Avenasterol <=> 5-Dehydroavenasterol. Delta7-Avenasterol + 2 Ferrocytochrome b5 + Oxygen + 2 H+ <=> 5-Dehydroavenasterol + 2 Ferricytochrome b5 + 2 H2O (R07486, EC 1.14.19.20). Catalysed by Delta7-sterol 5-desaturase: SC5D.
  5-Dehydroavenasterol <=> Isofucosterol (R07487, EC 1.3.1.21). Catalysed by 7-dehydrocholesterol reductase: DHCR7.
  Isofucosterol <=> beta-Sitosterol. Isofucosterol + NADPH + H+ <=> beta-Sitosterol + NADP+ (R07488, EC 1.3.1.-). Catalysed by Delta24-sterol reductase: DHCR24.
  Episterol <=> 5-Dehydroepisterol. Episterol + 2 Ferrocytochrome b5 + Oxygen + 2 H+ <=> 5-Dehydroepisterol + 2 Ferricytochrome b5 + 2 H2O (R07491, EC 1.14.19.20). Catalysed by Delta7-sterol 5-desaturase: SC5D.
  5-Dehydroepisterol <=> 24-Methylenecholesterol (R07492, EC 1.3.1.21). Catalysed by 7-dehydrocholesterol reductase: DHCR7.
  24-Methylenecholesterol <=> Campesterol. 24-Methylenecholesterol + NADPH + H+ <=> Campesterol + NADP+ (R07493, EC 1.3.1.-). Catalysed by Delta24-sterol reductase: DHCR24.
  (3S)-Citramalyl-CoA <=> Acetyl-CoA + Pyruvate (R00237, EC 4.1.3.25). Catalysed by (S)-citramalyl-CoA lyase: CLYBL (103288254).
  OPC8-CoA <=> trans-2-Enoyl-OPC8-CoA. OPC8-CoA + FAD <=> trans-2-Enoyl-OPC8-CoA + FADH2 (R07888, EC 1.3.3.6). Catalysed by acyl-CoA oxidase: ACOX3, ACOX1.
  3-Oxo-OPC8-CoA <=> OPC6-CoA. OPC6-CoA + Acetyl-CoA <=> CoA + 3-Oxo-OPC8-CoA (R07891, EC 2.3.1.16). Catalysed by acetyl-CoA acyltransferase 1: ACAA1.
  OPC6-CoA <=> trans-2-Enoyl-OPC6-CoA. OPC6-CoA + FAD <=> trans-2-Enoyl-OPC6-CoA + FADH2 (R07892, EC 1.3.3.6). Catalysed by acyl-CoA oxidase: ACOX3, ACOX1.
  3-Oxo-OPC6-CoA <=> OPC4-CoA. OPC4-CoA + Acetyl-CoA <=> CoA + 3-Oxo-OPC6-CoA (R07895, EC 2.3.1.16). Catalysed by acetyl-CoA acyltransferase 1: ACAA1.
  OPC4-CoA <=> trans-2-Enoyl-OPC4-CoA. OPC4-CoA + FAD <=> trans-2-Enoyl-OPC4-CoA + FADH2 (R07896, EC 1.3.3.6). Catalysed by acyl-CoA oxidase: ACOX3, ACOX1.
  3-Oxo-OPC4-CoA <=> (+)-7-Isojasmonic acid CoA. (+)-7-Isojasmonic acid CoA + Acetyl-CoA <=> CoA + 3-Oxo-OPC4-CoA (R07899, EC 2.3.1.16). Catalysed by acetyl-CoA acyltransferase 1: ACAA1.
  Pyruvate <=> Oxaloacetate. ATP + Pyruvate + HCO3- <=> ADP + Orthophosphate + Oxaloacetate (R00344, EC 6.4.1.1). Catalysed by pyruvate carboxylase: PC (103290938).
  Citrate <=> Acetyl-CoA. ATP + Citrate + CoA <=> ADP + Orthophosphate + Acetyl-CoA + Oxaloacetate (R00352, EC 2.3.3.8). Catalysed by ATP citrate (pro-S)-lyase: ACLY (103293103).
  (2S)-Ethylmalonyl-CoA <=> (2R)-Ethylmalonyl-CoA (R09979, EC 5.1.99.1). Catalysed by methylmalonyl-CoA/ethylmalonyl-CoA epimerase: MCEE.
  2-Oxoglutarate <=> L-Glutamate. L-Glutamate + NADP+ + H2O <=> 2-Oxoglutarate + Ammonia + NADPH + H+ (R00248, EC 1.4.1.3). Catalysed by glutamate dehydrogenase (NAD(P)+): GLUD1 (103292884).
  D-Erythrose 4-phosphate + Glycerone phosphate <=> Sedoheptulose 1,7-bisphosphate. Sedoheptulose 1,7-bisphosphate <=> Glycerone phosphate + D-Erythrose 4-phosphate (R01829, EC 4.1.2.13). Catalysed by fructose-bisphosphate aldolase, class I: ALDOB, ALDOC, ALDOA.
  3-Methyl-2-oxobutanoic acid <=> L-Valine. L-Valine + 2-Oxoglutarate <=> 3-Methyl-2-oxobutanoic acid + L-Glutamate (R01214, EC 2.6.1.42). Catalysed by branched-chain amino acid aminotransferase: BCAT1, BCAT2.
  (S)-3-Methyl-2-oxopentanoic acid <=> L-Isoleucine. L-Isoleucine + 2-Oxoglutarate <=> (S)-3-Methyl-2-oxopentanoic acid + L-Glutamate (R02199, EC 2.6.1.42). Catalysed by branched-chain amino acid aminotransferase: BCAT1, BCAT2.
  D-Glycerate <=> 2-Phospho-D-glycerate. D-Glycerate + ATP <=> 2-Phospho-D-glycerate + ADP (R08572, EC 2.7.1.165). Catalysed by glycerate 2-kinase: GLYCTK (103299422).
  L-Glutamate <=> L-Glutamyl-tRNA(Glu). tRNA(Glu) + L-Glutamate + ATP <=> L-Glutamyl-tRNA(Glu) + Diphosphate + AMP (R05578, EC 6.1.1.17). Catalysed by glutamyl-tRNA synthetase: EARS2 (103296206); bifunctional glutamyl/prolyl-tRNA synthetase: EPRS1 (103293465).
  Malonyl-[acp] methyl ester <=> 3-Ketoglutaryl-[acp] methyl ester. Malonyl-[acp] methyl ester + Malonyl-[acyl-carrier protein] <=> 3-Ketoglutaryl-[acp] methyl ester + CO2 + Acyl-carrier protein (R10115, EC 2.3.1.179). Catalysed by 3-oxoacyl-[acyl-carrier-protein] synthase II: OXSM.
  Glutaryl-[acp] methyl ester <=> 3-Ketopimeloyl-[acp] methyl ester. Glutaryl-[acp] methyl ester + Malonyl-[acyl-carrier protein] <=> 3-Ketopimeloyl-[acp] methyl ester + CO2 + Acyl-carrier protein (R10119, EC 2.3.1.179). Catalysed by 3-oxoacyl-[acyl-carrier-protein] synthase II: OXSM.
  Dodecanoyl-[acyl-carrier protein] <=> Dodecanoic acid. Dodecanoyl-[acyl-carrier protein] + H2O <=> Acyl-carrier protein + Dodecanoic acid (R04014, EC 3.1.2.21). Catalysed by medium-chain acyl-[acyl-carrier-protein] hydrolase: OLAH (103292622).
  Uridine <=> alpha-D-Ribose 1-phosphate. Uridine + Orthophosphate <=> Uracil + alpha-D-Ribose 1-phosphate (R01876, EC 2.4.2.3). Catalysed by uridine phosphorylase: UPP2 (103283390), UPP1 (103294145).
  Riboflavin <=> FMN. ATP + Riboflavin <=> ADP + FMN (R00549, EC 2.7.1.26). Catalysed by riboflavin kinase: RFK (103286654), 129150136.
  FMN <=> FAD. ATP + FMN <=> Diphosphate + FAD (R00161, EC 2.7.7.2). Catalysed by FAD synthetase: FLAD1 (129147971).
  5-Methoxy-2-methyl-3-(all-trans-polyprenyl)benzene-1,4-diol <=> 3-Demethylubiquinol. 5-Methoxy-2-methyl-3-(all-trans-polyprenyl)benzene-1,4-diol + Reduced acceptor + Oxygen <=> 3-Demethylubiquinol + Acceptor + H2O (R12067, EC 1.14.99.60). Catalysed by 3-demethoxyubiquinol 3-hydroxylase: COQ7.
  L-Cystathionine <=> L-Homocysteine. L-Cystathionine + H2O <=> L-Homocysteine + Ammonia + Pyruvate (R01286, EC 4.4.1.13). Catalysed by kynurenine---oxoglutarate transaminase / cysteine-S-conjugate beta-lyase / glutamine---phenylpyruvate transaminase: KYAT1 (103296179), KYAT3 (103300872).
  L-Homocysteine <=> L-Methionine. 5-Methyltetrahydrofolate + L-Homocysteine <=> Tetrahydrofolate + L-Methionine (R00946, EC 2.1.1.13). Catalysed by 5-methyltetrahydrofolate--homocysteine methyltransferase: MTR (103293519).
  Cob(II)yrinate a,c diamide <=> Adenosyl cobyrinate a,c diamide. 2 ATP + 2 Cob(II)yrinate a,c diamide + [Reduced NADPH---hemoprotein reductase] <=> 2 Triphosphate + 2 Adenosyl cobyrinate a,c diamide + [Oxidized NADPH---hemoprotein reductase] (R12184, EC 2.5.1.17). Catalysed by cob(I)alamin adenosyltransferase: MMAB (103301963).
  5-Carboxy-2-pentenoyl-CoA <=> (3S)-3-Hydroxyadipyl-CoA. 5-Carboxy-2-pentenoyl-CoA + H2O <=> (3S)-3-Hydroxyadipyl-CoA (R06942, EC 4.2.1.17). Catalysed by enoyl-CoA hydratase: ECHS1; enoyl-CoA hydratase / 3-hydroxyacyl-CoA dehydrogenase / 3,2-trans-enoyl-CoA isomerase: EHHADH; enoyl-CoA hydratase / long-chain 3-hydroxyacyl-CoA dehydrogenase: HADHA.
  (3S)-3-Hydroxyadipyl-CoA <=> 3-Oxoadipyl-CoA. (3S)-3-Hydroxyadipyl-CoA + NAD+ <=> 3-Oxoadipyl-CoA + NADH + H+ (R06941, EC 1.1.1.35). Catalysed by 3-hydroxyacyl-CoA dehydrogenase: HADH; enoyl-CoA hydratase / 3-hydroxyacyl-CoA dehydrogenase / 3,2-trans-enoyl-CoA isomerase: EHHADH.
  D-Fructose 6-phosphate <=> D-Mannose 6-phosphate. D-Mannose 6-phosphate <=> D-Fructose 6-phosphate (R00772, EC 5.3.1.8). Catalysed by mannose-6-phosphate isomerase: MPI (103300184).
  Oxaloacetate <=> L-Aspartate. L-Aspartate + 2-Oxoglutarate <=> Oxaloacetate + L-Glutamate (R00355, EC 2.6.1.1). Catalysed by aspartate aminotransferase, cytoplasmic: GOT1, GOT1L1; aspartate aminotransferase, mitochondrial: GOT2.
  Pyruvate <=> L-Alanine. L-Alanine + 2-Oxoglutarate <=> Pyruvate + L-Glutamate (R00258, EC 2.6.1.2). Catalysed by alanine transaminase: GPT2 (103295869), GPT (103302644).
  L-Glutamate <=> N-Acetyl-L-glutamate. Acetyl-CoA + L-Glutamate <=> CoA + N-Acetyl-L-glutamate (R00259, EC 2.3.1.1). Catalysed by N-acetylglutamate synthase: NAGS (103293045).
  7,8-Dihydroneopterin 3'-triphosphate <=> 6-Carboxy-5,6,7,8-tetrahydropterin. 7,8-Dihydroneopterin 3'-triphosphate + H2O <=> 6-Carboxy-5,6,7,8-tetrahydropterin + Acetaldehyde + Triphosphate (R09959, EC 4.1.2.50). Catalysed by 6-pyruvoyltetrahydropterin/6-carboxytetrahydropterin synthase: PTS.
  Acetate <=> Acetyl-CoA. ATP + Acetate + CoA <=> AMP + Diphosphate + Acetyl-CoA (R00235, EC 6.2.1.1). Catalysed by acetyl-CoA synthetase: ACSS1 (103285889), ACSS2 (103293353).
  L-Gulonate <=> L-Gulono-1,4-lactone. L-Gulono-1,4-lactone + H2O <=> L-Gulonate (R02933, EC 3.1.1.17). Catalysed by gluconolactonase: RGN (103296411).
  2-Oxo-3-hydroxy-4-phosphobutanoate <=> O-Phospho-4-hydroxy-L-threonine. O-Phospho-4-hydroxy-L-threonine + 2-Oxoglutarate <=> 2-Oxo-3-hydroxy-4-phosphobutanoate + L-Glutamate (R05085, EC 2.6.1.52). Catalysed by phosphoserine aminotransferase: PSAT1.
  Pyridoxine phosphate <=> Pyridoxal phosphate. Pyridoxine phosphate + Oxygen <=> Hydrogen peroxide + Pyridoxal phosphate (R00278, EC 1.4.3.5). Catalysed by pyridoxamine 5'-phosphate oxidase: PNPO (103304900).
  Thiamin monophosphate <=> Thiamine. Thiamin monophosphate + H2O <=> Thiamine + Orthophosphate (R02135, EC 3.1.3.1, 3.1.3.2). Catalysed by alkaline phosphatase: 103283437, ALPI, ALPL; low molecular weight phosphotyrosine protein phosphatase: ACP1 (103305615).
  Thiamine <=> Thiamin diphosphate. ATP + Thiamine <=> AMP + Thiamin diphosphate (R00619, EC 2.7.6.2). Catalysed by thiamine pyrophosphokinase: TPK1 (103297295).
  L-Tryptophan <=> Tryptamine. L-Tryptophan <=> Tryptamine + CO2 (R00685, EC 4.1.1.105, 4.1.1.28). Catalysed by aromatic-L-amino-acid/L-tryptophan decarboxylase: DDC.
  2-trans,6-trans-Farnesal <=> Farnesoic acid. 2-trans,6-trans-Farnesal + NAD+ + H2O <=> Farnesoic acid + NADH + H+ (R08146, EC 1.2.1.3). Catalysed by aldehyde dehydrogenase (NAD+): ALDH1B1, ALDH2, ALDH16A1, ALDH3A2, 129147175.
  L-Threonine <=> 2-Oxobutanoate. L-Threonine <=> 2-Oxobutanoate + Ammonia (R00996, EC 4.3.1.19). Catalysed by L-serine/L-threonine ammonia-lyase: SDS (103287073), SDSL (103287074).
  L-Cystathionine <=> L-Cysteine. L-Cystathionine + H2O <=> L-Cysteine + Ammonia + 2-Oxobutanoate (R01001, EC 4.4.1.1). Catalysed by cystathionine gamma-lyase: CTH (103284251).
  L-Tyrosine <=> Tyramine. L-Tyrosine <=> Tyramine + CO2 (R00736, EC 4.1.1.28). Catalysed by aromatic-L-amino-acid/L-tryptophan decarboxylase: DDC.
  Ammonia <=> L-Glutamine. ATP + L-Glutamate + Ammonia <=> ADP + Orthophosphate + L-Glutamine (R00253, EC 6.3.1.2). Catalysed by glutamine synthetase: GLUL (103290007).
  (2R)-3-Sulfolactate <=> 3-Sulfopyruvate. (2R)-3-Sulfolactate + NAD+ <=> 3-Sulfopyruvate + NADH + H+ (R07136, EC 1.1.1.37). Catalysed by malate dehydrogenase: MDH1; malate dehydrogenase: MDH2.
  N-Acetylornithine <=> L-Ornithine. N-Acetylornithine + H2O <=> Acetate + L-Ornithine (R00669, EC 3.5.1.14). Catalysed by aminoacylase: ACY1 (103298353).
  L-Aspartate <=> beta-Alanine. L-Aspartate <=> beta-Alanine + CO2 (R00489, EC 4.1.1.11, 4.1.1.15). Catalysed by glutamate decarboxylase: GAD1, GAD2; sulfinoalanine decarboxylase / aspartate 1-decarboxylase: CSAD (103285337), GADL1 (103297179).
  Acetoacetate <=> (R)-3-Hydroxybutanoate. (R)-3-Hydroxybutanoate + NAD+ <=> Acetoacetate + NADH + H+ (R01361, EC 1.1.1.30). Catalysed by 3-hydroxybutyrate dehydrogenase: BDH1 (103295189).
  Sarcosine <=> Glycine. Sarcosine + H2O + Oxygen <=> Glycine + Formaldehyde + Hydrogen peroxide (R00610, EC 1.5.3.1). Catalysed by sarcosine oxidase / L-pipecolate oxidase: PIPOX (103291732).
  L-Serine <=> Pyruvate. L-Serine <=> Pyruvate + Ammonia (R00220, EC 4.3.1.17, 4.3.1.19). Catalysed by L-serine/L-threonine ammonia-lyase: SDS, SDSL.
  Spermine <=> 3-Aminopropanal. Spermine + Oxygen + H2O <=> Spermidine + 3-Aminopropanal + Hydrogen peroxide (R09076, EC 1.5.3.16). Catalysed by spermine oxidase: SMOX (103285645).
  3-Aminopropanal <=> beta-Alanine. 3-Aminopropanal + NAD+ + H2O <=> beta-Alanine + NADH + H+ (R00904, EC 1.2.1.3, 1.2.1.5). Catalysed by aldehyde dehydrogenase (NAD+): ALDH1B1, ALDH2, ALDH16A1, ALDH3A2, 129147175; aldehyde dehydrogenase (NAD(P)+): ALDH3B1 (103290914), ALDH3B2 (103290915), ALDH3A1 (103299402); aldehyde dehydrogenase family 9 member A1: ALDH9A1; aldehyde dehydrogenase family 7 member A1: ALDH7A1.
  dTDP-glucose <=> dTDP-4-oxo-6-deoxy-D-glucose. dTDP-glucose <=> dTDP-4-oxo-6-deoxy-D-glucose + H2O (R06513, EC 4.2.1.46). Catalysed by dTDP-glucose 4,6-dehydratase: TGDS (103299636).
  N-Acetyl-alpha-D-galactosamine 1-phosphate <=> UDP-N-acetyl-D-galactosamine. UTP + N-Acetyl-alpha-D-galactosamine 1-phosphate <=> Diphosphate + UDP-N-acetyl-D-galactosamine (R10183, EC 2.7.7.83). Catalysed by UDP-N-acetylglucosamine/UDP-N-acetylgalactosamine diphosphorylase: UAP1L1, UAP1.
  Glycerone <=> Glycerone phosphate. ATP + Glycerone <=> ADP + Glycerone phosphate (R01011, EC 2.7.1.29). Catalysed by triose/dihydroxyacetone kinase / FAD-AMP lyase (cyclizing): TKFC (103303334).
  L-Arginine <=> Agmatine. L-Arginine <=> Agmatine + CO2 (R00566, EC 4.1.1.19). Catalysed by arginine decarboxylase: AZIN2 (103300122).
